AGORA 1.03 Lachnospiraceae bacterium sp. 5_1_63FAA: Butanoate metabolism
Organism: Lachnospiraceae bacterium sp. 5_1_63FAA
8 reactions and 8 genes.

1. acyl-CoA dehydrogenase (butanoyl-CoA) (ACOAD1i)
   crotonoyl-CoA(4-) + H+ + NADH => Butanoyl-CoA + NAD+  (cytosol)
   Genes: 658089.3.peg.1092 or 658089.3.peg.2228 or (658089.3.peg.2236 and 658089.3.peg.79) or 658089.3.peg.2547

2. butyrate---acetoacetate CoA-transferase (BCOAACT)
   acetoacetate + Butanoyl-CoA <=> Acetoacetyl-CoA + butyrate  (cytosol)
   Genes: 658089.3.peg.3004

3. Acetyl-CoA:acetoacetyl-CoA transferase, reversible (ACACCTr)
   Acetoacetyl-CoA + acetate <=> acetoacetate + Acetyl-CoA  (cytosol)
   Genes: 658089.3.peg.2230

4. acetoacetyl-CoA reductase reversible (PHPB2i)
   Acetoacetyl-CoA + H+ + NADPH => (S)-3-hydroxybutanoyl-CoA(4-) + NADP+  (cytosol)
   Genes: 658089.3.peg.80

5. (S)-3-Hydroxybutanoyl-coa[c] 3-epimerase (3HBCOAE)
   (S)-3-hydroxybutanoyl-CoA(4-) <=> (R)-3-hydroxybutanoyl-CoA(4-)  (cytosol)

6. Butyryl-CoA:acetate CoA-transferase (BTCOAACCOAT)
   acetate + Butanoyl-CoA => Acetyl-CoA + butyrate  (cytosol)

7. Conversion of crotonoyl-CoA to butyryl-CoA by Bcd-Etf complex (BTCOADH)
   crotonoyl-CoA(4-) + Oxidized ferredoxin + 2 H+ + 2 NADH <=> Butanoyl-CoA + Reduced ferredoxin + 2 NAD+  (cytosol)

8. Ferredoxin:NAD oxidoreductase, generating a proton motive force (FDNADOX_H)
   Reduced ferredoxin [cytosol] + NAD+ [cytosol] <=> Oxidized ferredoxin [cytosol] + H+ [extracellular space] + NADH [cytosol]